One subsystem of MYb176 (Mvgnu/glyclact), a genome-scale metabolic model of an organism or community that the file does not name: 11 reactions and 8 genes.
The model file names no subsystems; reactions are grouped by the subsystem or pathway that their identifiers have in BiGG, VMH, KEGG or MetaCyc, so a group may be only a fragment of its pathway.

- Butanol + Nicotinamide adenine dinucleotide phosphate → Butanal + H+ + Nicotinamide adenine dinucleotide phosphate - reduced in the cytosol. Alcohol dehydrogenase (butanol) NADP depnedent (EC 1.1.1.-, 1.1.1.1, 1.1.1.188, 1.1.1.2, 1.1.1.21), no gene assigned. KEGG R03545; MetaNetX MNXR95729.
- Butanal + H+ + Nicotinamide adenine dinucleotide - reduced ⇌ 1-Butanol + Nicotinamide adenine dinucleotide in the cytosol. Butanol synthase (EC 1.1.1.-), encoded by GAPJFNCP_01365 or GAPJFNCP_03056. Rhea 33199, 33200; KEGG R03544; MetaNetX MNXR95728.
- Butanal + H+ + Nicotinamide adenine dinucleotide phosphate - reduced → 1-Butanol + Nicotinamide adenine dinucleotide phosphate in the cytosol. Butanol synthase (NADPH) (EC 1.1.1.-, 1.1.1.1, 1.1.1.188, 1.1.1.2, 1.1.1.21), encoded by GAPJFNCP_04059. KEGG R03545; MetaNetX MNXR95729.
- R R 2 3 Butanediol + Nicotinamide adenine dinucleotide ⇌ R Acetoin + H+ + Nicotinamide adenine dinucleotide - reduced in the cytosol. R R  butanediol dehydrogenase (EC 1.1.1.4), encoded by GAPJFNCP_01323. MetaNetX MNXR96327.
- R Acetoin + Nicotinamide adenine dinucleotide → Diacetyl + H+ + Nicotinamide adenine dinucleotide - reduced in the cytosol. Acetoin dehydrogenase (EC 1.1.1.303), encoded by GAPJFNCP_02046 or GAPJFNCP_04421. Rhea 22900, 22901; KEGG R02855; MetaNetX MNXR95419.
- Diacetyl + Nicotinamide adenine dinucleotide - reduced + H+ → R Acetoin + Nicotinamide adenine dinucleotide in the cytosol. ACTD_1, encoded by GAPJFNCP_03171.
- R Acetoin + Nicotinamide adenine dinucleotide phosphate → Diacetyl + H+ + Nicotinamide adenine dinucleotide phosphate - reduced in the cytosol. Acetoin dehydrogenase, encoded by GAPJFNCP_02046 or GAPJFNCP_04421. KEGG R02856; MetaNetX MNXR95421.
- Diacetyl + Nicotinamide adenine dinucleotide - reduced + H+ → S-acetoin + Nicotinamide adenine dinucleotide in the cytosol. SAOR, encoded by GAPJFNCP_03171.
- R Acetoin ⇌ S-acetoin in the cytosol. ARSR, no gene assigned.
- CO2 + H2O ⇌ H+ + Bicarbonate in the cytosol. HCO3 equilibration reaction (EC 4.2.1.1), encoded by GAPJFNCP_02562 (can also be spontaneous). Rhea 10748, 10749; KEGG R00132, R10092; MetaNetX MNXR100482.
- 4 H+ + Vinylacetyl-CoA ⇌ Crotonyl-CoA in the cytosol. VACOAI_2, no gene assigned.

Subsystem: Butanoate metabolism